One subsystem of UTEX (1) (iGEM-IISERP/Dry-Lab-2021), a genome-scale metabolic model of an organism or community that the file does not name: 22 reactions and 23 genes.
The model file names no subsystems; reactions are grouped by the subsystem or pathway that their identifiers have in BiGG, VMH, KEGG or MetaCyc, so a group may be only a fragment of its pathway.

1. serine O-acetyltransferase, EC 2.3.1.30
   Acetyl-CoA + L-Serine => CoA + O-Acetyl-L-serine  (cytoplasm)
   Genes: M744_04145 or M744_14070

2. O3-Acetyl-L-serine acetate-lyase (adding hydrogen sulfide), EC 2.5.1.47
   O-Acetyl-L-serine + H2S => H+ + L-Cysteine + Acetate  (cytoplasm)
   Genes: M744_02200 or M744_14065 or M744_01135 or M744_14020 or M744_08325

3. O3-Acetyl-L-serine acetate-lyase (adding hydrogen sulfide), EC 2.5.1.47
   O-Acetyl-L-serine + H2S2O3 <=> Acetate + S-sulfocysteine  (cytoplasm)
   Genes: M744_01135 or M744_02200 or M744_14065 or M744_14020 or M744_08325

4. L-Cysteine:2-oxoglutarate aminotransferase, EC 2.6.1.1
   L-Cysteine + 2-Oxoglutarate <=> L-Glutamate + Mercaptopyruvate  (cytoplasm)
   Genes: M744_03485

5. homoserine O-trans-acetylase, EC 2.3.1.31
   Acetyl-CoA + L-Homoserine => CoA + O-Acetyl-L-homoserine  (cytoplasm)
   Genes: M744_07920

6. O-Acetyl-L-homoserine acetate-lyase (adding methanethiol), EC 2.5.1.49
   H2S + O-Acetyl-L-homoserine => H+ + Homocysteine + Acetate  (cytoplasm)
   Genes: M744_01135

7. S-Adenosyl-L-methionine:L-homocysteine S-methyltransferase, EC 2.1.1.10
   S-Adenosyl-L-methionine + Homocysteine => H+ + L-Methionine + S-Adenosyl-homocysteine  (cytoplasm)
   Genes: M744_10080

8. S-Adenosyl-L-homocysteine hydrolase, EC 3.3.1.1
   H2O + S-Adenosyl-homocysteine => Adenosine + Homocysteine  (cytoplasm)
   Genes: M744_13750

9. 5-Methyltetrahydrofolate:L-homocysteine S-methyltransferase, EC 2.1.1.13
   Homocysteine + 5-Methyltetrahydrofolate => L-Methionine + Tetrahydrofolate  (cytoplasm)
   Genes: M744_09745

10. ATP:L-methione S-adenosyltransferase, EC 2.5.1.6
   ATP + H2O + L-Methionine => Phosphate + PPi + S-Adenosyl-L-methionine  (cytoplasm)
   Genes: M744_03910

11. S-Adenosyl-L-methionine carboxy-lyase, EC 4.1.1.50
   H+ + S-Adenosyl-L-methionine => CO2 + S-Adenosylmethioninamine  (cytoplasm)
   Genes: M744_06185 or M744_05085

12. S-Adenosylmethioninamine:putrescine 3-aminopropyltransferase, EC 2.5.1.16
   S-Adenosylmethioninamine + Putrescine => H+ + 5-Methylthioadenosine + Spermidine  (cytoplasm)
   Genes: M744_13690

13. 5'-Methylthioadenosine:orthophosphate, EC 2.4.2.28
   Phosphate + H+ + 5-Methylthioadenosine => Adenine + methylthioribose-1-phosphate  (cytoplasm)
   Genes: M744_12105

14. 5-Methylthio-5-deoxy-D-ribose-1-phosphate ketol-isomerase, EC 5.3.1.23
   methylthioribose-1-phosphate => methylthioribulose-1-phosphate  (cytoplasm)
   Genes: M744_06455

15. S-Methyl-5-thio-D-ribulose-1-phosphate hydro-lyase, EC 4.2.1.109
   methylthioribulose-1-phosphate => H2O + 2,3-diketo5-methylthio-1-phosphopentane  (cytoplasm)
   Genes: M744_06450

16. 5-(Methylthio)-2,3-dioxopentyl-phosphate phosphohydrolase, EC 3.1.3.77
   H2O + 2,3-diketo5-methylthio-1-phosphopentane <=> Phosphate + 2 H+ + 1,2-dihydroxy-3-keto-5-methylthiopentene  (cytoplasm)
   Genes: M744_06445

17. 1,2-dihydroxy-5-(methylthio)pent-1-en-3-one:oxygen oxidoreductase, EC 1.13.11.53
   O2 + 1,2-dihydroxy-3-keto-5-methylthiopentene <=> Formate + CO + 3-Methylthiopropionate  (cytoplasm)
   Genes: M744_13800

18. Succinyl-CoA:L-homoserine O-succinyltransferase, EC 2.3.1.46
   L-Homoserine + Succinyl-CoA => CoA + O-Succinyl-L-homoserine  (cytoplasm)
   Genes: M744_01130

19. O-Succinyl-L-homoserine succinate-lyase (adding cysteine), EC 2.5.1.48
   H2O + O-Succinyl-L-homoserine => H+ + NH3 + Succinate + 2-Oxobutyrate  (cytoplasm)
   Genes: M744_01135

20. O-Succinyl-L-homoserine succinate-lyase (adding cysteine), EC 2.5.1.48
   H2S + O-Succinyl-L-homoserine => H+ + Homocysteine + Succinate  (cytoplasm)
   Genes: M744_01135

21. 2-hydroxy-3-keto-5-methylthiopentenyl-1-phosphate phophatase, EC 3.1.3.77
   H2O + 2-Hydroxy-3-keto-5-methylthiopentenyl-1-phosphate => Phosphate + H+ + 1,2-dihydroxy-3-keto-5-methylthiopentene  (cytoplasm)
   Genes: M744_00410 or M744_06445

22. 2,3-diketo-5-methylthiopentyl-1-phosphate enolase, EC 3.1.3.77
   H+ + 2-Hydroxy-3-keto-5-methylthiopentenyl-1-phosphate => 2,3-diketo5-methylthio-1-phosphopentane  (cytoplasm)
   Genes: M744_06445

Genes: M744_03910, M744_06185, M744_05085, M744_13750, M744_04145, M744_14070, M744_10080, M744_03485, M744_02200, M744_14065, M744_01135, M744_14020, M744_08325, M744_09745, M744_12105, M744_07920, M744_13690, M744_06455, M744_13800, M744_06450, M744_01130, M744_06445, M744_00410

Subsystem: Cysteine and methionine metabolism